A KEGG organism pathway
Organism: Levyella massiliensis HGL1
Genes are placed on KEGG's reference pathway by orthology. The organism may not use every step.
Only part of this genome's gene assignments is listed here.

[Reactions]
Pyruvate <=> Phosphoenolpyruvate. ATP + Pyruvate <=> ADP + Phosphoenolpyruvate (R00200, EC 2.7.1.40). Catalysed by pyruvate kinase: pyk (ACRQSI_05965).
Xanthosine 5'-phosphate <=> Xanthine. Xanthosine 5'-phosphate + Diphosphate <=> Xanthine + 5-Phospho-alpha-D-ribose 1-diphosphate (R02142, EC 2.4.2.8). Catalysed by hypoxanthine phosphoribosyltransferase: hpt (ACRQSI_04600).
2-(Formamido)-N1-(5'-phosphoribosyl)acetamidine <=> Aminoimidazole ribotide. ATP + 2-(Formamido)-N1-(5'-phosphoribosyl)acetamidine <=> ADP + Orthophosphate + Aminoimidazole ribotide (R04208, EC 6.3.3.1). Catalysed by phosphoribosylformylglycinamidine cyclo-ligase: purM (ACRQSI_00105).

The pathway described above: Biosynthesis of secondary metabolites - Levyella massiliensis HGL1
KEGG pathway lmas01110
Class: Pathway map
